even iso-branched-chain fatty acid biosynthesis in Limosilactobacillus reuteri
Subsystem of I49 (AGStecher/OMM12-Resource), a genome-scale metabolic model of Limosilactobacillus reuteri. It holds 55 reactions and 4 genes.

1. 3-methyl-2-oxobutanoate:NAD+ oxidoreductase (CoA-mehtylpropanoylating) (rxn00899_c0), EC 1.2.1.25
   NAD + CoA + 3-Methyl-2-oxobutanoate => CO2 + NADH + Isobutyryl-CoA  (cytosol)
   Genes: QQR14966_1

2. 4-methyl-2-oxopentanoate:NAD+ oxidoreductase (CoA-mehtylpropanoylating) (rxn01207_c0), EC 1.2.1.25
   NAD + CoA + 4MOP => CO2 + NADH + Isovaleryl-CoA  (cytosol)
   Genes: QQR14966_1

3. (S)-3-methyl-2-oxopentanoate:NAD+ 2-oxidoreductase (CoA-methylbutanoylating) (rxn02269_c0), EC 1.2.1.25
   NAD + CoA + 3MOP => CO2 + NADH + 2-Methylbutyryl-CoA  (cytosol)
   Genes: QQR14966_1

4. Butyryl-[acyl-carrier protein]:malonyl-CoA C-acyltransferase(decarboxylating, oxoacyl- and enoyl-reducing) (rxn05322_c0), EC 1.3.1.9
   H+ + NADH + But-2-enoyl-[acyl-carrier protein] => NAD + Butyryl-ACP  (cytosol)
   Genes: QQR14703_1 or QQR14803_1

5. butyryl-[acyl-carrier protein]:malonyl-[acyl-carrier-protein] C-acyltransferase (decarboxylating) (rxn05346_c0), EC 2.3.1.86
   H+ + Butyryl-ACP + Malonyl-acyl-carrierprotein- => CO2 + 3-Oxohexanoyl-[acp] + ACP  (cytosol)
   Genes: QQR14803_1

6. (3R)-3-Hydroxyhexanoyl-[acyl-carrier-protein]:NADP+ oxidoreductase (rxn05337_c0), EC 2.3.1.86
   NADP + D-3-Hydroxyhexanoyl-[acp] <=> H+ + NADPH + 3-Oxohexanoyl-[acp]  (cytosol)
   Genes: QQR14803_1

7. Dodecanoyl-[acyl-carrier protein]:malonyl-CoA C-acyltransferase(decarboxylating, oxoacyl- and enoyl-reducing) (rxn05324_c0), EC 1.3.1.9
   H+ + NADH + (2E)-Dodecenoyl-[acp] => NAD + Dodecanoyl-ACP  (cytosol)
   Genes: QQR14703_1 or QQR14803_1

8. dodecanoyl-[acyl-carrier-protein]:malonyl-[acyl-carrier-protein] C-acyltransferase (decarboxylating) (rxn05345_c0), EC 2.3.1.86
   H+ + Dodecanoyl-ACP + Malonyl-acyl-carrierprotein- => CO2 + 3-oxotetradecanoyl-acp + ACP  (cytosol)
   Genes: QQR14803_1

9. (3R)-3-Hydroxytetradecanoyl-[acyl-carrier-protein]:NADP+ oxidoreductase (rxn05342_c0), EC 2.3.1.86
   NADP + HMA <=> H+ + NADPH + 3-oxotetradecanoyl-acp  (cytosol)
   Genes: QQR14803_1

10. Dodecanoyl-[acyl-carrier-protein] hydrolase (rxn06556_c0), EC 3.1.2.21
   H2O + Dodecanoyl-ACP => H+ + ACP + ddca  (cytosol)
   Genes: QQR15173_1

11. (3R)-3-Hydroxybutanoyl-[acyl-carrier-protein] hydro-lyase (rxn05330_c0), EC 2.3.1.86
   D-3-Hydroxyhexanoyl-[acp] <=> H2O + (2E)-Hexenoyl-[acp]  (cytosol)
   Genes: QQR14803_1

12. Hexanoyl-[acyl-carrier protein]:malonyl-CoA C-acyltransferase(decarboxylating, oxoacyl- and enoyl-reducing) (rxn05326_c0), EC 1.3.1.9
   H+ + NADH + (2E)-Hexenoyl-[acp] => NAD + Hexanoyl-ACP  (cytosol)
   Genes: QQR14703_1 or QQR14803_1

13. hexanoyl-[acyl-carrier protein]:malonyl-[acyl-carrier-protein] C-acyltransferase (decarboxylating) (rxn05350_c0), EC 2.3.1.86
   H+ + Hexanoyl-ACP + Malonyl-acyl-carrierprotein- => CO2 + 3-oxooctanoyl-acp + ACP  (cytosol)
   Genes: QQR14803_1

14. (3R)-3-Hydroxyoctanoyl-[acyl-carrier-protein]:NADP+ oxidoreductase (rxn05341_c0), EC 2.3.1.86
   NADP + (R)-3-Hydroxyoctanoyl-[acyl-carrier protein] <=> H+ + NADPH + 3-oxooctanoyl-acp  (cytosol)
   Genes: QQR14803_1

15. Hexanoyl-[acyl-carrier protein]:oxoacyl- and enoyl-reducing and thioester-hydrolysing) (rxn05357_c0), EC 1.3.1.10, 1.3.1.104, 1.3.1.39
   H+ + NADPH + (2E)-Hexenoyl-[acp] => NADP + Hexanoyl-ACP  (cytosol)
   Genes: QQR14703_1 or QQR14803_1

16. (3R)-3-Hydroxypalmitoyl-[acyl-carrier-protein] hydro-lyase (rxn05332_c0), EC 2.3.1.86
   R-3-hydroxypalmitoyl-acyl-carrierprotein- <=> H2O + (2E)-Hexadecenoyl-[acp]  (cytosol)
   Genes: QQR14803_1

17. Hexadecanoyl-[acyl-carrier protein]:malonyl-CoA C-acyltransferase(decarboxylating, oxoacyl- and enoyl-reducing) (rxn05328_c0), EC 1.3.1.9
   H+ + NADH + (2E)-Hexadecenoyl-[acp] => NAD + hexadecanoyl-acp  (cytosol)
   Genes: QQR14703_1 or QQR14803_1

18. Hexadecanoyl-[acyl-carrier protein:malonyl-CoA C-acyltransferase(decarboxylating, oxoacyl- and enoyl-reducing and thioester-hydrolysing) (rxn05354_c0), EC 1.3.1.39, 1.3.1.10
   H+ + NADPH + (2E)-Hexadecenoyl-[acp] => NADP + hexadecanoyl-acp  (cytosol)
   Genes: QQR14703_1 or QQR14803_1

19. trans hexadecenoyl-[acp] reductase (rxn08392_c0), EC 1.3.1.9
   H+ + NADH + (2E)-Hexadecenoyl-[acp] => NAD + Palmitoyl-ACP  (cytosol)
   Genes: QQR14703_1

20. trans hexadecenoyl-[acp] reductase (NADPH, B-specific) (rxn08393_c0), EC 1.3.1.10, 1.3.1.104, 1.3.1.39
   H+ + NADPH + (2E)-Hexadecenoyl-[acp] <=> NADP + Palmitoyl-ACP  (cytosol)
   Genes: QQR14703_1

21. (3R)-3-Hydroxybutanoyl-[acyl-carrier-protein] hydro-lyase (rxn05334_c0), EC 2.3.1.86
   (R)-3-Hydroxyoctanoyl-[acyl-carrier protein] => H2O + (2E)-Octenoyl-[acp]  (cytosol)
   Genes: QQR14803_1

22. Octanoyl-[acyl-carrier protein]:malonyl-CoA C-acyltransferase(decarboxylating, oxoacyl- and enoyl-reducing) (rxn05325_c0), EC 1.3.1.9
   H+ + NADH + (2E)-Octenoyl-[acp] => NAD + Octanoyl-ACP  (cytosol)
   Genes: QQR14703_1 or QQR14803_1

23. Octanoyl-[acyl-carrier protein]:malonyl-[acyl-carrier-protein] C-acyltransferase (decarboxylating) (rxn05343_c0), EC 2.3.1.86
   H+ + Octanoyl-ACP + Malonyl-acyl-carrierprotein- => CO2 + 3-oxodecanoyl-acp + ACP  (cytosol)
   Genes: QQR14803_1

24. (3R)-3-Hydroxydecanoyl-[acyl-carrier-protein]:NADP+ oxidoreductase (rxn05338_c0), EC 2.3.1.86
   H+ + NADPH + 3-oxodecanoyl-acp => NADP + (R)-3-Hydroxydecanoyl-[acyl-carrier protein]  (cytosol)
   Genes: QQR14803_1

25. (3R)-3-Hydroxybutanoyl-[acyl-carrier-protein] hydro-lyase (rxn05333_c0), EC 2.3.1.86
   (R)-3-Hydroxydecanoyl-[acyl-carrier protein] <=> H2O + (2E)-Decenoyl-[acp]  (cytosol)
   Genes: QQR14803_1

26. Decanoyl-[acyl-carrier protein]:malonyl-CoA C-acyltransferase(decarboxylating, oxoacyl- and enoyl-reducing) (rxn05327_c0), EC 1.3.1.9
   H+ + NADH + (2E)-Decenoyl-[acp] => NAD + Decanoyl-ACP  (cytosol)
   Genes: QQR14703_1 or QQR14803_1

27. Decanoyl-[acyl-carrier protein]:malonyl-[acyl-carrier-protein] C-acyltransferase (decarboxylating) (rxn05348_c0), EC 2.3.1.86
   H+ + Decanoyl-ACP + Malonyl-acyl-carrierprotein- => CO2 + 3-oxododecanoyl-acp + ACP  (cytosol)
   Genes: QQR14803_1

28. (3R)-3-Hydroxydodecanoyl-[acyl-carrier-protein]:NADP+ oxidoreductase (rxn05340_c0), EC 2.3.1.86
   NADP + D-3-Hydroxydodecanoyl-[acp] <=> H+ + NADPH + 3-oxododecanoyl-acp  (cytosol)
   Genes: QQR14803_1

29. fatty-acyl-ACP hydrolase (rxn08433_c0), EC 3.1.2.14
   H2O + Decanoyl-ACP => H+ + ACP + Decanoate  (cytosol)

30. Decanoyl-[acyl-carrier protein]:malonyl-CoA C-acyltransferase(decarboxylating, oxoacyl- and enoyl-reducing and thioester-hydrolysing) (rxn05356_c0), EC 1.3.1.39, 1.3.1.10
   H+ + NADPH + (2E)-Decenoyl-[acp] => NADP + Decanoyl-ACP  (cytosol)
   Genes: QQR14703_1 or QQR14803_1

31. fatty-acyl-ACP hydrolase (rxn08438_c0), EC 3.1.2.14
   H2O + Octanoyl-ACP => H+ + ACP + octanoate  (cytosol)

32. Octanoyl-[acyl-carrier protein]:malonyl-CoA C-acyltransferase(decarboxylating, oxoacyl- and enoyl-reducing and thioester-hydrolysing) (rxn05352_c0), EC 1.3.1.10, 1.3.1.104, 1.3.1.39
   H+ + NADPH + (2E)-Octenoyl-[acp] => NADP + Octanoyl-ACP  (cytosol)
   Genes: QQR14703_1 or QQR14803_1

33. (3R)-3-Hydroxypalmitoyl-[acyl-carrier-protein] hydro-lyase (rxn05335_c0), EC 2.3.1.86
   HMA <=> H2O + (2E)-Tetradecenoyl-[acp]  (cytosol)
   Genes: QQR14803_1

34. Tetradecanoyl-[acyl-carrier protein]:malonyl-CoA C-acyltransferase(decarboxylating, oxoacyl- and enoyl-reducing) (rxn05323_c0), EC 1.3.1.9
   H+ + NADH + (2E)-Tetradecenoyl-[acp] => NAD + Myristoyl-ACP  (cytosol)
   Genes: QQR14703_1 or QQR14803_1

35. Tetradecanoyl-[acyl-carrier protein]:malonyl-[acyl-carrier-protein] C-acyltransferase (decarboxylating) (rxn05344_c0), EC 2.3.1.86
   H+ + Myristoyl-ACP + Malonyl-acyl-carrierprotein- => CO2 + 3-oxohexadecanoyl-acp + ACP  (cytosol)
   Genes: QQR14803_1

36. (3R)-3-Hydroxypalmitoyl-[acyl-carrier-protein]:NADP+ oxidoreductase (rxn05336_c0), EC 2.3.1.86
   NADP + R-3-hydroxypalmitoyl-acyl-carrierprotein- <=> H+ + NADPH + 3-oxohexadecanoyl-acp  (cytosol)
   Genes: QQR14803_1

37. fatty-acyl-ACP hydrolase (rxn08434_c0), EC 3.1.2.14
   H2O + Myristoyl-ACP => H+ + ACP + Myristic acid  (cytosol)

38. Tetradecanoyl-[acyl-carrier protein]:malonyl-CoA C-acyltransferase(decarboxylating, oxoacyl- and enoyl-reducing and thioester-hydrolysing) (rxn05351_c0), EC 1.3.1.39, 1.3.1.10
   H+ + NADPH + (2E)-Tetradecenoyl-[acp] => NADP + Myristoyl-ACP  (cytosol)
   Genes: QQR14703_1 or QQR14803_1

39. (3R)-3-Hydroxybutanoyl-[acyl-carrier protein]:NADP+ oxidoreductase (rxn05339_c0), EC 2.3.1.86
   NADP + (R)-3-Hydroxybutanoyl-[acyl-carrier protein] <=> H+ + NADPH + Acetoacetyl-ACP  (cytosol)
   Genes: QQR14803_1

40. Acyl-[acyl-carrier-protein]:malonyl-[acyl-carrier-protein] C-acyltransferase (decarboxylating) (rxn05347_c0), EC 2.3.1.86
   H+ + Malonyl-acyl-carrierprotein- + Acetyl-ACP => CO2 + Acetoacetyl-ACP + ACP  (cytosol)
   Genes: QQR14803_1

41. Butyryl-[acyl-carrier protein]:malonyl-CoA C-acyltransferase(decarboxylating, oxoacyl- and enoyl-reducing and thioester-hydrolysing) (rxn05353_c0), EC 1.3.1.39, 1.3.1.10
   H+ + NADPH + But-2-enoyl-[acyl-carrier protein] => NADP + Butyryl-ACP  (cytosol)
   Genes: QQR14703_1

42. Dodecanoyl-[acyl-carrier protein]: malonyl-CoA C-acyltransferase(decarboxylating, oxoacyl- and enoyl-reducing and thioester-hydrolysing) (rxn05355_c0), EC 1.3.1.10, 1.3.1.104, 1.3.1.39
   H+ + NADPH + (2E)-Dodecenoyl-[acp] => NADP + Dodecanoyl-ACP  (cytosol)
   Genes: QQR14703_1 or QQR14803_1

43. acyl-[acyl-carrier-protein]:NAD+ oxidoreductase (rxn05994_c0), EC 1.3.1.9
   H+ + NADH + trans-2,3-Dehydroacyl-[acyl-carrier protein] => NAD + Acyl-[acyl-carrier protein]  (cytosol)
   Genes: QQR14703_1

44. Acyl-[acyl-carrier protein]:NADP+ oxidoreductase (A-specific) (rxn05995_c0), EC 1.3.1.10, 1.3.1.104, 1.3.1.39
   H+ + NADPH + trans-2,3-Dehydroacyl-[acyl-carrier protein] => NADP + Acyl-[acyl-carrier protein]  (cytosol)
   Genes: QQR14703_1

45. rxn07579 (rxn07579_c0), EC 1.3.1.9
   H+ + NADH + (2E)-Octadecenoyl-[acp] => NAD + Stearoyl-[acyl-carrier protein]  (cytosol)
   Genes: QQR14703_1

46. RXN-9548 (rxn34724_c0), EC 3.1.2.14
   H2O + Stearoyl-[acyl-carrier protein] => H+ + ACP + ocdca  (cytosol)

47. enoyl-[acyl-carrier-protein] reductase (NADH) (n-C12:1) (rxn08386_c0), EC 1.3.1.9
   H+ + NADH + trans-3-cis-5-dodecenoyl-[acyl-carrier protein] <=> NAD + cis-dodec-5-enoyl-[acyl-carrier protein]  (cytosol)
   Genes: QQR14703_1

48. enoyl-[acyl-carrier-protein] reductase (NADPH) (n-C12:1) (rxn08387_c0), EC 1.3.1.39, 1.3.1.10
   H+ + NADPH + trans-3-cis-5-dodecenoyl-[acyl-carrier protein] <=> NADP + cis-dodec-5-enoyl-[acyl-carrier protein]  (cytosol)
   Genes: QQR14703_1

49. enoyl-[acyl-carrier-protein] reductase (NADH) (n-C14:1) (rxn08390_c0), EC 1.3.1.9
   H+ + NADH + trans-3-cis-7-myristoleoyl-[acyl-carrier protein] <=> NAD + Tetradecenoyl-ACP  (cytosol)
   Genes: QQR14703_1

50. enoyl-[acyl-carrier-protein] reductase (NADPH) (n-C14:1) (rxn08391_c0), EC 1.3.1.39, 1.3.1.10
   H+ + NADPH + trans-3-cis-7-myristoleoyl-[acyl-carrier protein] <=> NADP + Tetradecenoyl-ACP  (cytosol)
   Genes: QQR14703_1

51. enoyl-[acyl-carrier-protein] reductase (NADH) (n-C16:1) (rxn08394_c0), EC 1.3.1.9
   H+ + NADH + trans-3-cis-9-palmitoleoyl-[acyl-carrier protein] <=> NAD + Hexadecenoyl-ACP  (cytosol)
   Genes: QQR14703_1

52. enoyl-[acyl-carrier-protein] reductase (NADPH) (n-C16:1) (rxn08395_c0), EC 1.3.1.39, 1.3.1.10
   H+ + NADPH + trans-3-cis-9-palmitoleoyl-[acyl-carrier protein] <=> NADP + Hexadecenoyl-ACP  (cytosol)
   Genes: QQR14703_1

53. enoyl-[acyl-carrier-protein] reductase (NADH) (n-C18:1) (rxn08398_c0), EC 1.3.1.9
   H+ + NADH + trans-3-cis-11-vacceoyl-[acyl-carrier protein] <=> NAD + Octadecenoyl-ACP  (cytosol)
   Genes: QQR14703_1

54. enoyl-[acyl-carrier-protein] reductase (NADPH) (n-C18:1) (rxn08399_c0), EC 1.3.1.39, 1.3.1.10
   H+ + NADPH + trans-3-cis-11-vacceoyl-[acyl-carrier protein] <=> NADP + Octadecenoyl-ACP  (cytosol)
   Genes: QQR14703_1

55. fatty-acyl-ACP hydrolase (rxn09456_c0), EC 3.1.2.14
   H2O + Octadecanoyl-ACP => H+ + ACP + ocdca  (cytosol)

Genes: QQR14966_1, QQR14703_1, QQR14803_1, QQR15173_1